One subsystem of simpleRev_recon3 (sysbiolux/ISB705MetabolicNetworkModeling), a genome-scale metabolic model of Homo sapiens: 40 reactions and 33 genes.

- Proton + S-Adenosyl-L-Methionine -> Carbon Dioxide + S-Adenosylmethioninamine in the cytosol. Adenosylmethionine Decarboxylase (EC 4.1.1.50), encoded by AMD1. PMID 2460457.
- Proton + L-Arginine -> Carbon Dioxide + Agmatine in the mitochondrion. Arginine Decarboxylase, Mitochondrial (EC 4.1.1.19), encoded by AZIN2. PMID 14752610.
- Water + Agmatine -> Putrescine + Urea in the mitochondrion. Agmatinase, Mitochondrial (EC 3.5.3.11), encoded by AGMAT. PMID 11804860, 11914032, 15028567, 15465778.
- Oxygen + Water + D-Arginine -> Hydrogen Peroxide + Ammonium + 5-Guanidino-2-Oxopentanoic Acid in the peroxisome. D-Arginine Oxidase, Perixosomal (EC 1.4.3.3), encoded by DAO. PMID 8103425, 9153402.
- Oxygen + Water + D-Ornithine -> Hydrogen Peroxide + Ammonium + 5-Amino-2-Oxopentanoic Acid in the peroxisome. D-Ornithine Oxidase, Perixosomal (EC 1.4.3.3), encoded by DAO. PMID 8103425, 9153402.
- L-Glutamate 5-Semialdehyde <-> Water + Proton + 1-Pyrroline-5-Carboxylate in the mitochondrion. L-Glutamate 5-Semialdehyde Dehydratase, Reversible, Mitochondrial (EC 2.4.1.38), no gene assigned. spontaneous reaction NCD
- 2 Proton + Nicotinamide Adenine Dinucleotide Phosphate - Reduced + 1-Pyrroline-5-Carboxylate -> Nicotinamide Adenine Dinucleotide Phosphate + L-Proline in the mitochondrion. Pyrroline-5-Carboxylate Reductase, Mitochondrial (EC 1.5.1.2), encoded by PYCR1 or PYCR1.
- Flavin Adenine Dinucleotide Oxidized + L-Proline -> Proton + Flavin Adenine Dinucleotide Reduced + 1-Pyrroline-5-Carboxylate in the mitochondrion. Proline Dehydrogenase, Mitochondrial (EC 1.5.99.8), encoded by PRODH. PMID 10192398.
- 2 Proton + Nicotinamide Adenine Dinucleotide - Reduced + 1-Pyrroline-5-Carboxylate -> Nicotinamide Adenine Dinucleotide + L-Proline in the mitochondrion. Pyrroline-5-Carboxylate Reductase, Mitochondrial (EC 1.5.1.2), encoded by PYCR1 or PYCR1. PRO1x is irreversible in the other direction
- Oxygen + 2-Oxoglutarate + L-Proline -> Carbon Dioxide + Succinate + Trans-4-Hydroxy-L-Proline in the mitochondrion. L-Proline, 2-Oxoglutarate:Oxygen Oxidoreductase (4-Hydroxylating) (EC 1.14.11.2), encoded by P4HA2 or P4HA1 or P4HA3.
- Nicotinamide Adenine Dinucleotide + Trans-4-Hydroxy-L-Proline <-> 2 Proton + Nicotinamide Adenine Dinucleotide - Reduced + L-1-Pyrroline-3-Hydroxy-5-Carboxylate in the mitochondrion. Trans-4-Hydroxy-L-Proline:NAD+ 5-Oxidoreductase (EC 1.5.1.2), encoded by PYCR2 or PYCR1. PMID 12514185, 3768405, 6250440, 675382.
- 2 Water + Nicotinamide Adenine Dinucleotide + L-1-Pyrroline-3-Hydroxy-5-Carboxylate -> Proton + Nicotinamide Adenine Dinucleotide - Reduced + Erythro-4-Hydroxy-L-Glutamate in the mitochondrion. L-1-Pyrroline-3-Hydroxy-5-Carboxylate Dehydrogenase (EC 1.5.1.12), encoded by ALDH4A1 or ALDH4A1. PMID 12660328, 15849464, 500817.
- Erythro-4-Hydroxy-L-Glutamate + Oxaloacetate -> L-Aspartate + 4-Hydroxy-2-Oxoglutarate in the mitochondrion. L-Erythro-4-Hydroxyglutamate:2-Oxoglutarate Aminotransferase 2, Mitochondrial (EC 2.6.1.21), encoded by GOT2. PMID 12660328, 15849464. NCD SAB oaa -> asp-L
- 4-Hydroxy-2-Oxoglutarate -> Pyruvate + Glyoxylate in the mitochondrion. 2-Dehydro-3-Deoxy-Phosphogluconate Aldolase, Mitochondrial (EC 4.1.2.14), no gene assigned. PMID 12660328, 14193832, 15849464, 9783918. IT rxn is done by 4.1.2.14 and 4.1.3.16 mitochondrial isozyme - NCD
- 2-Oxoglutarate + Erythro-4-Hydroxy-L-Glutamate -> L-Glutamate + 4-Hydroxy-2-Oxoglutarate in the mitochondrion. L-Erythro-4-Hydroxyglutamate:2-Oxoglutarate Aminotransferase, Mitochondrial (EC 2.6.1.1), encoded by GOT2. PMID 15849464.
- 2 Water + Nicotinamide Adenine Dinucleotide Phosphate + L-1-Pyrroline-3-Hydroxy-5-Carboxylate <-> Proton + Nicotinamide Adenine Dinucleotide Phosphate - Reduced + Erythro-4-Hydroxy-L-Glutamate in the mitochondrion. L-1-Pyrroline-3-Hydroxy-5-Carboxylate:NADP+ Oxidoreductase (EC 1.2.1.88), encoded by ALDH4A1. PMID 1286669, 2211729.
- Water + Proton + L-1-Pyrroline-3-Hydroxy-5-Carboxylate -> L-4-Hydroxyglutamic Semialdehyde in the mitochondrion. L-1-Pyrroline-3-Hydroxy-5-Carboxylate Spontaneous Conversion to L-4-Hydroxyglutamate Semialdehyde, Mitochondrial (EC 5.3.1.9), no gene assigned. PMID 12660328, 15849464. taken from KEGG map. No enzyme assigned, so assumed this is a non-enzymatic reaction. NCD
- Water + Nicotinamide Adenine Dinucleotide + L-4-Hydroxyglutamic Semialdehyde -> 2 Proton + Nicotinamide Adenine Dinucleotide - Reduced + Erythro-4-Hydroxy-L-Glutamate in the mitochondrion. L-4-Hydroxyglutamate Semialdehyde Dehydrogenase, Mitochondrial (EC 1.2.1, 1.2.1.88), encoded by ALDH4A1 or ALDH4A1. PMID 15849464.
- Nicotinamide Adenine Dinucleotide Phosphate + Trans-4-Hydroxy-L-Proline -> 2 Proton + Nicotinamide Adenine Dinucleotide Phosphate - Reduced + L-1-Pyrroline-3-Hydroxy-5-Carboxylate in the mitochondrion. Trans-4-Hydroxy-L-Proline:NADP+ 5-Oxidoreductase (EC 1.5.1.2), encoded by PYCR2 or PYCR1. PMID 12514185, 3768405, 6250440, 675382.
- Oxygen + Proton + Trans-4-Hydroxy-L-Proline -> 2 Water + L-1-Pyrroline-3-Hydroxy-5-Carboxylate in the mitochondrion. HMR 4783 (EC 1.5.99.-), no gene assigned.
- Orthophosphate + 5-Methylthioadenosine -> Adenine + 5-Methylthio-5-Deoxy-D-Ribose 1-Phosphate in the cytosol. 5'-Methylthioadenosine Phosphorylase (EC 2.4.2.28), encoded by MTAP. PMID 16000004, 2543672, 3091600.
- 5-Methylthio-5-Deoxy-D-Ribose 1-Phosphate -> 5-Methylthio-5-Deoxy-D-Ribulose 1-Phosphate in the cytosol. 5-Methylthioribose-1-Phosphate Isomerase (EC 5.3.1.23), no gene assigned. PMID 2543672.
- 5-Methylthio-5-Deoxy-D-Ribulose 1-Phosphate -> Water + 2,3-Diketo-5-Methylthio-1-Phosphopentane in the cytosol. 5-Methylthio-5-Deoxy-D-Ribulose 1-Phosphate Dehydratase (EC 4.2.1.109), no gene assigned. PMID 2543672. JLR- Based on reaction given for B. subtilis (Sekowska A and A. Danchin paper(2002) )
- Water + Oxygen + 2,3-Diketo-5-Methylthio-1-Phosphopentane -> 2 Proton + Orthophosphate + Formate + 2-Keto-4-Methylthiobutyrate in the cytosol. 2, 3-Diketo-5-Methylthio-1-Phosphopentane Degradation Reaction, no gene assigned. PMID 2543672. JLR- based on B. subtilis and K. pneumoniae reactions (not sure about the h2o and h)
- Oxygen + Proton + Nicotinamide Adenine Dinucleotide Phosphate - Reduced + L-Arginine -> Water + Nicotinamide Adenine Dinucleotide Phosphate + N-(Omega)-Hydroxyarginine in the cytosol. Nitric Oxide Synthase (Intermediate Forming) (EC 1.14.13.39), encoded by NOS3 or NOS2P2 or NOS1 or NOS2 or NOS2 or NOS2P1. PMID 7545544, 7558036.
- Oxygen + Nicotinamide Adenine Dinucleotide Phosphate - Reduced + N-(Omega)-Hydroxyarginine -> Water + Proton + Nicotinamide Adenine Dinucleotide Phosphate + L-Citrulline + Nitric Oxide in the cytosol. Nitric Oxide Synthase (No Forming) (EC 1.14.13.39), encoded by NOS3 or NOS2P2 or NOS1 or NOS2 or NOS2 or NOS2P1. PMID 7545544, 7558036.
- 2 Oxygen + Nicotinamide Adenine Dinucleotide Phosphate - Reduced + 2 N-(Omega)-Hydroxyarginine -> 2 Water + Proton + Nicotinamide Adenine Dinucleotide Phosphate + 2 L-Citrulline + 2 Nitric Oxide in the cytosol. N- (Omega)-Hydroxyarginine, NADPH:Oxygen Oxidoreductase (Nitric-Oxide-Forming) (EC 1.14.13.39), encoded by NOS2 or NOS1 or NOS3. PMID 11125020, 7515853.
- Acetyl Coenzyme A + Putrescine -> Proton + Coenzyme A + N-Acetylputrescine in the cytosol. Putrescine Acetyltransferase (EC 2.3.1.57), encoded by SAT1 or SAT2. PMID 12803540.
- Water + Oxygen + N-Acetylputrescine -> Hydrogen Peroxide + Ammonium + 4-Acetamidobutanal in the cytosol. N-Acetylputrescine: Oxygen Oxireductase (Deaminating) (EC 1.4.3.4), encoded by MAOA or MAOB. PMID 4156831.
- Water + Nicotinamide Adenine Dinucleotide + 4-Acetamidobutanal -> 2 Proton + Nicotinamide Adenine Dinucleotide - Reduced + 4-Acetamidobutanoate in the cytosol. N4-Acetylaminobutanal:NAD+ Oxidoreductase (EC 1.2.1.36), encoded by ALDH1A2 or ALDH7A1 or ALDH1A1 or ALDH3A2 or ALDH1A2 or ALDH9A1 or ALDH1A2.
- Water + Oxygen + Putrescine -> Hydrogen Peroxide + Ammonium + 4-Aminobutanal in the cytosol. Putrescine:Oxygen Oxidoreductase (Deaminating) (EC 1.4.3.6), encoded by AOC1 or AOC2 or AOC3 or AOC2. PMID 9119395.
- 2 Oxygen + 2 Nicotinamide Adenine Dinucleotide Phosphate - Reduced + L-Arginine -> 2 Water + 2 Nicotinamide Adenine Dinucleotide Phosphate + L-Citrulline + Nitric Oxide in the cytosol. L-Arginine, NADPH:Oxygen Oxidoreductase (Nitric-Oxide-Forming) (EC 1.14.13.39), encoded by NOS2 or NOS1 or NOS3. PMID 11125020, 7515853.
- Water + L-Arginine -> Ammonium + L-Citrulline in the cytosol. Arginine Deiminase (EC 3.5.3.6), no gene assigned.
- Proton + Ornithine -> Putrescine + Carbon Dioxide in the extracellular space. L-Ornithine Carboxy-Lyase (Putrescine-Forming) (EC 4.1.1.17), encoded by ODC1. PMID 10623504, 15670771, 6853503, 8608396.
- Nicotinamide Adenine Dinucleotide + Trans-4-Hydroxy-L-Proline <-> 2 Proton + Nicotinamide Adenine Dinucleotide - Reduced + L-1-Pyrroline-3-Hydroxy-5-Carboxylate in the cytosol. Trans-4-Hydroxy-L-Proline:NAD+ 5-Oxidoreductase (EC 1.5.1.2), encoded by PYCR2 or PYCR1. PMID 12514185, 3768405, 6250440, 675382.
- Nicotinamide Adenine Dinucleotide Phosphate + Trans-4-Hydroxy-L-Proline <-> 2 Proton + Nicotinamide Adenine Dinucleotide Phosphate - Reduced + L-1-Pyrroline-3-Hydroxy-5-Carboxylate in the cytosol. Trans-4-Hydroxy-L-Proline:NADP+ 5-Oxidoreductase (EC 1.5.1.2), encoded by PYCR2 or PYCR1. PMID 12514185, 3768405, 6250440, 675382.
- 2 Proton + Nicotinamide Adenine Dinucleotide Phosphate - Reduced + 1-Pyrroline-5-Carboxylate -> Nicotinamide Adenine Dinucleotide Phosphate + L-Proline in the cytosol. Pyrroline-5-Carboxylate Reductase (EC 1.5.1.2), encoded by PYCR2 or PYCR3 or PYCR1. PMID 11458019.
- Flavin Adenine Dinucleotide Oxidized + L-Proline -> Proton + Flavin Adenine Dinucleotide Reduced + 1-Pyrroline-5-Carboxylate in the cytosol. Proline Dehydrogenase (EC 1.5.99.8), encoded by PRODH2. PMID 10192398.
- Oxygen + 2-Oxoglutarate + L-Proline -> Carbon Dioxide + Succinate + Trans-4-Hydroxy-L-Proline in the cytosol. L-Proline, 2-Oxoglutarate:Oxygen Oxidoreductase (4-Hydroxylating) (EC 1.14.11.2), encoded by P4HA2 or P4HA1 or P4HA3.
- Oxygen + Proton + Trans-4-Hydroxy-L-Proline -> 2 Water + L-1-Pyrroline-3-Hydroxy-5-Carboxylate in the cytosol. HMR 4782 (EC 1.5.99.-), no gene assigned.

Genes: ALDH4A1, AMD1, AGMAT, MAOA, MAOB, AZIN2, DAO, GOT2, MTAP, ALDH1A2, ALDH7A1, ALDH1A1, ALDH3A2, ALDH9A1, NOS3, NOS2P2, NOS1, NOS2, NOS2P1, PYCR1, PRODH, SAT1, SAT2, AOC1, AOC2, AOC3, PYCR2, PYCR3, PRODH2, ODC1, P4HA2, P4HA1, P4HA3

Subsystem: Arginine and proline metabolism